CA2 (SystemsBioinformatics/pub-data): Vitamins and Cofactor Biosynthesis
Organism: Pseudomonas putida KT2440
7 reactions and 5 genes.
The model file names no subsystems; reactions are grouped by the subsystem or pathway that their identifiers have in BiGG, VMH, KEGG or MetaCyc, so a group may be only a fragment of its pathway.

1. Acyl Carrier Protein Synthase, EC 3.6.1.-
   H2O + CoA → 2 H+ + Adenosine 3',5'-bisphosphate + Pantetheine 4'-phosphate  (cytosol)
   Genes: PP_1453
   Note: BioCyc: META:RXN-10811
MetaNetX (MNX) Equation: MNXR449
KEGG Reaction: R10747

2. Oxygen Independent coproporphyrinogen-III oxidase
   2 NADPH + 2 S-Adenosyl-L-methionine + 2 Ferredoxin (oxidized form 4:2) + Coproporphyrinogen III → 2 H+ + 2 NADP+ + 2 CO2 + 2 Ferredoxin (reduced form 4:2) + 2 5'-Deoxyadenosine + 2 L-Methionine + Protoporphyrinogen IX  (cytosol)
   Genes: PP_3781
   Note: MetaNetX (MNX) Equation: MNXR82048

3. Hydroxymethylpyrimidine kinase (CTP)
   CTP + 4-Amino-5-hydroxymethyl-2-methylpyrimidine → H+ + 4-Amino-2-methyl-5-phosphomethylpyrimidine + CDP  (cytosol)
   Genes: PP_4783
   Note: MetaNetX (MNX) Equation: MNXR69241

4. Hydroxymethylpyrimidine kinase (UTP)
   4-Amino-5-hydroxymethyl-2-methylpyrimidine + UTP → H+ + UDP + 4-Amino-2-methyl-5-phosphomethylpyrimidine  (cytosol)
   Genes: PP_4783
   Note: MetaNetX (MNX) Equation: MNXR69242

5. Hydroxymethylpyrimidine kinase (GTP)
   GTP + 4-Amino-5-hydroxymethyl-2-methylpyrimidine → H+ + 4-Amino-2-methyl-5-phosphomethylpyrimidine + GDP  (cytosol)
   Genes: PP_4783
   Note: MetaNetX (MNX) Equation: MNXR69243

6. 5,10-methylenetetrahydrofolate reductase (FADH2), EC 1.7.99.5
   H+ + FADH2 + 5,10-Methylenetetrahydrofolate → FAD + 5-Methyltetrahydrofolate  (cytosol)
   Genes: PP_2776
   Note: MetaNetX (MNX) Equation: MNXR83420

7. Phosphopantothenate-cysteine ligase, EC 6.3.2.5
   L-Cysteine + CTP + D-4'-Phosphopantothenate → Phosphate + H+ + N-((R)-4-Phosphopantothenoyl)-L-cysteine + CDP  (cytosol)
   Genes: PP_5285
   Note: MetaNetX (MNX) Equation: MNXR69776